KBase model GCF_001951175.1: Transport
Organism: Companilactobacillus crustorum
59 reactions and 51 genes.
The model file names no subsystems; reactions are grouped by the subsystem or pathway that their identifiers have in BiGG, VMH, KEGG or MetaCyc, so a group may be only a fragment of its pathway.

1. L-methionine R-oxide transport via ABC system (rxn05614_c0)
   H2O [cytosol] + ATP [cytosol] + L-methionine R-oxide [extracellular space] → ADP [cytosol] + Phosphate [cytosol] + H+ [cytosol] + L-methionine R-oxide [cytosol]
   Genes: BI355_RS04320 and BI355_RS03500 and BI355_RS03515 and BI355_RS03525 and BI355_RS03530

2. Lead (Pb+2) ABC transporter (rxn10344_c0)
   H2O [cytosol] + ATP [cytosol] + Pb [cytosol] → ADP [cytosol] + Phosphate [cytosol] + H+ [cytosol] + Pb [extracellular space]
   Genes: BI355_RS07330 and BI355_RS08930 and BI355_RS08030

3. oligopeptide-transporting ATPase (rxn05542_c0), EC 3.6.3.23, 3.A.1.5.-
   H2O [cytosol] + ATP [cytosol] + L-alanylglycine [extracellular space] → ADP [cytosol] + Phosphate [cytosol] + H+ [cytosol] + L-alanylglycine [cytosol]
   Genes: BI355_RS10830 or BI355_RS10820 or BI355_RS10825 or BI355_RS10810

4. Dipeptide transport via ABC system (ala-thr) (rxn05545_c0), EC 3.A.1.5.-
   H2O [cytosol] + ATP [cytosol] + ala-L-Thr-L [extracellular space] → ADP [cytosol] + Phosphate [cytosol] + H+ [cytosol] + ala-L-Thr-L [cytosol]
   Genes: BI355_RS10830 or BI355_RS10820 or BI355_RS10825 or BI355_RS10810

5. Dipeptide transport via ABC system (ala-glu) (rxn05541_c0), EC 3.A.1.5.-
   H2O [cytosol] + ATP [cytosol] + ala-L-glu-L [extracellular space] → ADP [cytosol] + Phosphate [cytosol] + H+ [cytosol] + ala-L-glu-L [cytosol]
   Genes: BI355_RS10830 or BI355_RS10820 or BI355_RS10825 or BI355_RS10810

6. salicin transport via PEP:Pyr PTS (rxn05647_c0)
   Phosphoenolpyruvate [cytosol] + Salicin [extracellular space] ⇌ Pyruvate [cytosol] + Salicin-6P [cytosol]
   Genes: BI355_RS08095 and BI355_RS03610 and BI355_RS06185 and BI355_RS10125 and BI355_RS02305

7. Lactose transport via PEP:Pyr PTS (rxn10865_c0)
   Phosphoenolpyruvate [cytosol] + LACT [extracellular space] ⇌ Pyruvate [cytosol] + Lactose-6-phosphate [cytosol]
   Genes: (BI355_RS06060 and BI355_RS10605 and BI355_RS06040) or (BI355_RS06065 and BI355_RS06045 and BI355_RS10615) or (BI355_RS06060 and BI355_RS10605 and BI355_RS06040)

8. Branched chain amino acid:H+ symporter (Leucine) (rxn05243_c0)
   H+ [extracellular space] + L-Leucine [extracellular space] ⇌ H+ [cytosol] + L-Leucine [cytosol]
   Genes: BI355_RS08200

9. oligopeptide-transporting ATPase (rxn05539_c0), EC 3.6.3.23, 3.A.1.5.-
   H2O [cytosol] + ATP [cytosol] + Cys-Gly [extracellular space] → ADP [cytosol] + Phosphate [cytosol] + H+ [cytosol] + Cys-Gly [cytosol]
   Genes: BI355_RS10830 or BI355_RS10820 or BI355_RS10825 or BI355_RS10810

10. Ammonia transport via diffusion (rxn05466_c0)
   NH3 [extracellular space] ⇌ NH3 [cytosol]
   Genes: BI355_RS00110

11. hexanesulfonate transport via ABC system (rxn05585_c0)
   H2O [cytosol] + ATP [cytosol] + hexanesulfonate [extracellular space] → ADP [cytosol] + Phosphate [cytosol] + H+ [cytosol] + hexanesulfonate [cytosol]
   Genes: BI355_RS09810 and BI355_RS09840 and BI355_RS09815

12. oligopeptide-transporting ATPase (rxn05535_c0), EC 3.6.3.23, 3.A.1.5.-
   H2O [cytosol] + ATP [cytosol] + Gly-Met [extracellular space] → ADP [cytosol] + Phosphate [cytosol] + H+ [cytosol] + Gly-Met [cytosol]
   Genes: BI355_RS10830 or BI355_RS10820 or BI355_RS10825 or BI355_RS10810

13. cytochrome oxidase bo3 (ubiquinol-8: 2.5 protons) (rxn10113_c0)
   0.5 O2 [cytosol] + 2.5 H+ [cytosol] + Ubiquinol-8 [cytosol] → H2O [cytosol] + 2.5 H+ [extracellular space] + Ubiquinone-8 [cytosol]
   Genes: (BI355_RS00190 and BI355_RS00195) or (BI355_RS00180 and BI355_RS00185)

14. oligopeptide-transporting ATPase (rxn05533_c0), EC 3.6.3.23, 3.A.1.5.-
   H2O [cytosol] + ATP [cytosol] + ala-L-asp-L [extracellular space] → ADP [cytosol] + Phosphate [cytosol] + H+ [cytosol] + ala-L-asp-L [cytosol]
   Genes: BI355_RS10830 or BI355_RS10820 or BI355_RS10825 or BI355_RS10810

15. Branched chain amino acid:H+ symporter (Isoleucine) (rxn05244_c0)
   H+ [extracellular space] + L-Isoleucine [extracellular space] ⇌ H+ [cytosol] + L-Isoleucine [cytosol]
   Genes: BI355_RS08200

16. Gly-Phe ABC transporters (rxn12850_c0), EC 3.A.1.5.-
   H2O [cytosol] + ATP [cytosol] + Gly-Phe [extracellular space] → ADP [cytosol] + Phosphate [cytosol] + H+ [cytosol] + Gly-Phe [cytosol]
   Genes: BI355_RS10830 or BI355_RS10820 or BI355_RS10825 or BI355_RS10810

17. Butyro-betaine ABC transport (rxn05193_c0)
   H2O [cytosol] + ATP [cytosol] + Butyro-betaine [extracellular space] → ADP [cytosol] + Phosphate [cytosol] + H+ [cytosol] + Butyro-betaine [cytosol]
   Genes: BI355_RS01545 and BI355_RS01540

18. Gly-Cys ABC transporters (rxn12848_c0), EC 3.A.1.5.-
   H2O [cytosol] + ATP [cytosol] + Gly-Cys [extracellular space] → ADP [cytosol] + Phosphate [cytosol] + H+ [cytosol] + Gly-Cys [cytosol]
   Genes: BI355_RS10830 or BI355_RS10820 or BI355_RS10825 or BI355_RS10810

19. Xanthine ion-coupled transport (rxn05202_c0), EC 2.A.40.-.-
   H+ [extracellular space] + XAN [extracellular space] ⇌ H+ [cytosol] + XAN [cytosol]
   Genes: BI355_RS06080 and BI355_RS00900

20. oligopeptide-transporting ATPase (rxn05547_c0), EC 3.6.3.23, 3.A.1.5.-
   H2O [cytosol] + ATP [cytosol] + Gly-Gln [extracellular space] → ADP [cytosol] + Phosphate [cytosol] + H+ [cytosol] + Gly-Gln [cytosol]
   Genes: BI355_RS10830 or BI355_RS10820 or BI355_RS10825 or BI355_RS10810

21. allantoin transport in via proton symport (rxn05682_c0)
   H+ [extracellular space] + Allantoin [extracellular space] ⇌ H+ [cytosol] + Allantoin [cytosol]
   Genes: BI355_RS01460

22. riboflavin transport in via proton symport (rxn05645_c0)
   H+ [extracellular space] + Riboflavin [extracellular space] ⇌ H+ [cytosol] + Riboflavin [cytosol]
   Genes: BI355_RS05735

23. cytosine transport in via proton symport (rxn05527_c0)
   H+ [extracellular space] + Cytosine [extracellular space] ⇌ H+ [cytosol] + Cytosine [cytosol]
   Genes: BI355_RS01460

24. Thiamine transporter (rxn09657_c0)
   H+ [extracellular space] + Thiamin [extracellular space] ⇌ H+ [cytosol] + Thiamin [cytosol]
   Genes: BI355_RS01460

25. monosaccharide-transporting ATPase (rxn05549_c0), EC 3.6.3.17
   H2O [cytosol] + ATP [cytosol] + Thyminose [extracellular space] → ADP [cytosol] + Phosphate [cytosol] + H+ [cytosol] + Thyminose [cytosol]
   Genes: BI355_RS08680

26. ZN2t4 (rxn05315_c0)
   Zn2+ [cytosol] + H+ [extracellular space] + K+ [extracellular space] ⇌ Zn2+ [extracellular space] + H+ [cytosol] + K+ [cytosol]
   Genes: BI355_RS02485

27. Gly-Try ABC transporters (rxn12851_c0), EC 3.A.1.5.-
   H2O [cytosol] + ATP [cytosol] + Gly-Tyr [extracellular space] → ADP [cytosol] + Phosphate [cytosol] + H+ [cytosol] + Gly-Tyr [cytosol]
   Genes: BI355_RS10830 or BI355_RS10820 or BI355_RS10825 or BI355_RS10810

28. Proton sodium antiport (rxn05209_c0)
   H+ [cytosol] + Na+ [extracellular space] ⇌ H+ [extracellular space] + Na+ [cytosol]
   Genes: (BI355_RS07665 and BI355_RS03215) or (BI355_RS07665 and BI355_RS03215)

29. cobalt transport in/out via permease (no H+) (rxn10474_c0)
   Co2+ [cytosol] ⇌ Co2+ [extracellular space]
   Genes: BI355_RS11170 and BI355_RS05380

30. arsenobetaine transport in via ABC system (rxn05504_c0)
   H2O [cytosol] + ATP [cytosol] + ARSENOBETAINE [extracellular space] → ADP [cytosol] + Phosphate [cytosol] + H+ [cytosol] + ARSENOBETAINE [cytosol]
   Genes: BI355_RS01545 and BI355_RS01540

31. L-methionine S-oxide transport via ABC system (rxn05613_c0)
   H2O [cytosol] + ATP [cytosol] + L-Methionine S-oxide [extracellular space] → ADP [cytosol] + Phosphate [cytosol] + H+ [cytosol] + L-Methionine S-oxide [cytosol]
   Genes: BI355_RS04320 and BI355_RS03500 and BI355_RS03515 and BI355_RS03525 and BI355_RS03530

32. oligopeptide-transporting ATPase (rxn05544_c0), EC 3.6.3.23, 3.A.1.5.-
   H2O [cytosol] + ATP [cytosol] + Ala-Leu [extracellular space] → ADP [cytosol] + Phosphate [cytosol] + H+ [cytosol] + Ala-Leu [cytosol]
   Genes: BI355_RS10830 or BI355_RS10820 or BI355_RS10825 or BI355_RS10810

33. cadminum transport out via antiport (rxn05517_c0)
   H+ [extracellular space] + K+ [extracellular space] + Cd2+ [cytosol] ⇌ H+ [cytosol] + K+ [cytosol] + Cd2+ [extracellular space]
   Genes: BI355_RS02485

34. cysteate transport via ABC system (rxn05599_c0)
   H2O [cytosol] + ATP [cytosol] + L-Cysteate [extracellular space] → ADP [cytosol] + Phosphate [cytosol] + H+ [cytosol] + L-Cysteate [cytosol]
   Genes: BI355_RS09815 and BI355_RS09840 and BI355_RS09810

35. oligopeptide-transporting ATPase (rxn05537_c0), EC 3.6.3.23
   H2O [cytosol] + ATP [cytosol] + gly-asp-L [extracellular space] → ADP [cytosol] + Phosphate [cytosol] + H+ [cytosol] + gly-asp-L [cytosol]
   Genes: BI355_RS10830 or BI355_RS10820 or BI355_RS10825 or BI355_RS10810

36. MOPS transport via ABC system (rxn05620_c0)
   H2O [cytosol] + ATP [cytosol] + MOPS [extracellular space] → ADP [cytosol] + Phosphate [cytosol] + H+ [cytosol] + MOPS [cytosol]
   Genes: BI355_RS09810 and BI355_RS09840 and BI355_RS09815

37. Hypoxanthine ion-coupled transport (rxn05201_c0)
   H+ [extracellular space] + HYXN [extracellular space] ⇌ H+ [cytosol] + HYXN [cytosol]
   Genes: BI355_RS03690

38. Dipeptide transport via ABC system (gly-pro-L) (rxn05538_c0), EC 3.A.1.5.-
   H2O [cytosol] + ATP [cytosol] + gly-pro-L [extracellular space] → ADP [cytosol] + Phosphate [cytosol] + H+ [cytosol] + gly-pro-L [cytosol]
   Genes: BI355_RS10830 or BI355_RS10820 or BI355_RS10825 or BI355_RS10810

39. D-ribose transport out via ABC system (rxn05644_c0), EC 3.A.1.2.-
   H2O [cytosol] + ATP [cytosol] + D-Ribose [cytosol] → ADP [cytosol] + Phosphate [cytosol] + H+ [cytosol] + D-Ribose [extracellular space]
   Genes: BI355_RS08680

40. Gly-Leu ABC transporters (rxn12849_c0), EC 3.A.1.5.-
   H2O [cytosol] + ATP [cytosol] + Gly-Leu [extracellular space] → ADP [cytosol] + Phosphate [cytosol] + H+ [cytosol] + Gly-Leu [cytosol]
   Genes: BI355_RS10830 or BI355_RS10820 or BI355_RS10825 or BI355_RS10810

41. ABC-type manganese permease complex (rxn05149_c0), EC 3.6.3.35, 3.A.1.15.-, 7.2.2.c
   H2O [cytosol] + ATP [cytosol] + Mn2+ [extracellular space] → ADP [cytosol] + Phosphate [cytosol] + Mn2+ [cytosol] + H+ [cytosol]
   Genes: BI355_RS10085 and BI355_RS10095 and BI355_RS10090

42. O2 transport via diffusion (rxn05468_c0)
   O2 [extracellular space] ⇌ O2 [cytosol]

43. Dipeptide transport via ABC system (gly-glu) (rxn05534_c0)
   H2O [cytosol] + ATP [cytosol] + gly-glu-L [extracellular space] → ADP [cytosol] + Phosphate [cytosol] + H+ [cytosol] + gly-glu-L [cytosol]
   Genes: BI355_RS10830 or BI355_RS10820 or BI355_RS10825 or BI355_RS10810

44. L-valine transport in via proton symport (rxn05669_c0)
   H+ [extracellular space] + L-Valine [extracellular space] ⇌ H+ [cytosol] + L-Valine [cytosol]
   Genes: BI355_RS08200

45. oligopeptide-transporting ATPase (rxn05540_c0), EC 3.6.3.23, 3.A.1.5.-
   H2O [cytosol] + ATP [cytosol] + Ala-Gln [extracellular space] → ADP [cytosol] + Phosphate [cytosol] + H+ [cytosol] + Ala-Gln [cytosol]
   Genes: BI355_RS10830 or BI355_RS10820 or BI355_RS10825 or BI355_RS10810

46. Uracil permease (rxn05197_c0), EC 2.A.40.-.-
   H+ [extracellular space] + Uracil [extracellular space] ⇌ H+ [cytosol] + Uracil [cytosol]
   Genes: BI355_RS01460 or BI355_RS00935

47. Dipeptide transport via ABC system (met-ala) (rxn05536_c0), EC 3.A.1.5.-
   H2O [cytosol] + ATP [cytosol] + met-L-ala-L [extracellular space] → ADP [cytosol] + Phosphate [cytosol] + H+ [cytosol] + met-L-ala-L [cytosol]
   Genes: BI355_RS10830 or BI355_RS10820 or BI355_RS10825 or BI355_RS10810

48. Dipeptide transport via ABC system (gly-asn) (rxn05546_c0), EC 3.A.1.5.-
   H2O [cytosol] + ATP [cytosol] + gly-asn-L [extracellular space] → ADP [cytosol] + Phosphate [cytosol] + H+ [cytosol] + gly-asn-L [cytosol]
   Genes: BI355_RS10830 or BI355_RS10820 or BI355_RS10825 or BI355_RS10810

49. oligopeptide-transporting ATPase (rxn05543_c0), EC 3.6.3.23, 3.A.1.5.-
   H2O [cytosol] + ATP [cytosol] + Ala-His [extracellular space] → ADP [cytosol] + Phosphate [cytosol] + H+ [cytosol] + Ala-His [cytosol]
   Genes: BI355_RS10830 or BI355_RS10820 or BI355_RS10825 or BI355_RS10810

50. Myo-inositol transporter 1 (rxn05593_c0)
   H+ [extracellular space] + L-Inositol [extracellular space] ⇌ H+ [cytosol] + L-Inositol [cytosol]
   Genes: BI355_RS11190

51. CO2 transporter via diffusion (rxn05467_c0)
   CO2 [extracellular space] ⇌ CO2 [cytosol]

52. sulfate transport in via proton symport (rxn05651_c0), EC 2.A.53.-.-
   Sulfate [extracellular space] + H+ [extracellular space] → Sulfate [cytosol] + H+ [cytosol]

53. chlorideion transport out via diffusion (rxn10473_c0)
   Cl- [extracellular space] → Cl- [cytosol]

54. Copper transport via ABC system (rxn10481_c0)
   H2O [cytosol] + ATP [cytosol] + Cu2+ [extracellular space] → ADP [cytosol] + Phosphate [cytosol] + Cu2+ [cytosol] + H+ [cytosol]
   Genes: BI355_RS07330 and BI355_RS08930 and BI355_RS08030

55. Copper-transporting ATPase (rxn05528_c0), EC 3.6.3.-, 3.6.3.4, 3.A.3.-.-
   H2O [cytosol] + ATP [cytosol] + Cu2+ [cytosol] → ADP [cytosol] + Phosphate [cytosol] + Cu2+ [extracellular space] + H+ [cytosol]
   Genes: BI355_RS07330 and BI355_RS08930 and BI355_RS08030

56. Mg2+-importing ATPase (rxn10571_c0), EC 3.6.3.2, 7.2.2.m
   H2O [cytosol] + ATP [cytosol] + Mg [extracellular space] → ADP [cytosol] + Phosphate [cytosol] + H+ [cytosol] + Mg [cytosol]

57. magnesium transport in/out via permease (no H+) (rxn05616_c0), EC 1.A.35.-.-
   Mg [cytosol] ⇌ Mg [extracellular space]
   Genes: BI355_RS11170 and BI355_RS05380

58. EX_pro_L_e (rxn10945_c0)
   L-Proline [cytosol] ⇌ L-Proline [extracellular space]
   Genes: BI355_RS09560

59. L-proline transport in via proton symport (rxn05638_c0)
   H+ [extracellular space] + L-Proline [extracellular space] ⇌ H+ [cytosol] + L-Proline [cytosol]
   Genes: BI355_RS09560